A KEGG organism pathway
Organism: Pseudactinotalea sp. HY158 (Prokaryotes > Bacteria > Actinomycetota > Pseudactinotalea) (part 5 of 6)
Genes are placed on KEGG's reference pathway by orthology. The organism may not use every step.

Further reactions:
GTP <=> Guanosine 3'-diphosphate 5'-triphosphate. ATP + GTP <=> AMP + Guanosine 3'-diphosphate 5'-triphosphate (R00429, EC 2.7.6.5). Catalysed by GTP diphosphokinase / guanosine-3',5'-bis(diphosphate) 3'-diphosphatase: GCE65_07330; GTP pyrophosphokinase: GCE65_12150.
Guanosine 3'-diphosphate 5'-triphosphate <=> Guanosine 3',5'-bis(diphosphate). Guanosine 3'-diphosphate 5'-triphosphate + H2O <=> Guanosine 3',5'-bis(diphosphate) + Orthophosphate (R03409, EC 3.6.1.11, 3.6.1.40). Catalysed by exopolyphosphatase / guanosine-5'-triphosphate,3'-diphosphate pyrophosphatase: GCE65_03500.
Guanosine 3',5'-bis(diphosphate) <=> GDP. Guanosine 3',5'-bis(diphosphate) + H2O <=> GDP + Diphosphate (R00336, EC 3.1.7.2). Catalysed by GTP diphosphokinase / guanosine-3',5'-bis(diphosphate) 3'-diphosphatase: GCE65_07330.
GDP <=> GTP. GTP + Pyruvate <=> GDP + Phosphoenolpyruvate (R00430, EC 2.7.1.40). Catalysed by pyruvate kinase: pyk.
GTP <=> 3',5'-Cyclic GMP. GTP <=> 3',5'-Cyclic GMP + Diphosphate (R00434, EC 4.6.1.1). Catalysed by adenylate cyclase: GCE65_04370.
Guanosine <=> Guanine. Guanosine + H2O <=> Guanine + D-Ribose (R01677, EC 3.2.2.1). Catalysed by purine nucleosidase: GCE65_01600.
Guanine <=> GMP. GMP + Diphosphate <=> Guanine + 5-Phospho-alpha-D-ribose 1-diphosphate (R01229, EC 2.4.2.8). Catalysed by hypoxanthine phosphoribosyltransferase: hpt (GCE65_01955).
Xanthosine <=> Xanthine. Xanthosine + H2O <=> Xanthine + D-Ribose (R02143, EC 3.2.2.1). Catalysed by purine nucleosidase: GCE65_01600.
Xanthine <=> Xanthosine 5'-phosphate. Xanthosine 5'-phosphate + Diphosphate <=> Xanthine + 5-Phospho-alpha-D-ribose 1-diphosphate (R02142, EC 2.4.2.8). Catalysed by hypoxanthine phosphoribosyltransferase: hpt.
Xanthosine 5'-phosphate <=> Xanthosine. Xanthosine 5'-phosphate + H2O <=> Xanthosine + Orthophosphate (R02719, EC 3.1.3.5). Catalysed by 5'-nucleotidase: GCE65_02145, GCE65_14775; 5'-nucleotidase: GCE65_15000; 5'/3'-nucleotidase: GCE65_14505.
Xanthosine <=> Xanthine. Xanthosine + Orthophosphate <=> Xanthine + alpha-D-Ribose 1-phosphate (R02297, EC 2.4.2.1). Catalysed by purine-nucleoside phosphorylase: GCE65_12905; purine-nucleoside phosphorylase: deoD.
GTP <=> dGTP. dGTP + Thioredoxin disulfide + H2O <=> GTP + Thioredoxin (R02020, EC 1.17.4.2). Catalysed by ribonucleoside-triphosphate reductase (thioredoxin): GCE65_00680.
dGTP <=> dGMP. dGTP + H2O <=> dGMP + Diphosphate (R01855, EC 3.6.1.-). Catalysed by XTP/dITP diphosphohydrolase: rdgB (GCE65_12245).
dGTP <=> Deoxyguanosine. dGTP + H2O <=> Deoxyguanosine + Triphosphate (R01856, EC 3.1.5.1). Catalysed by dGTPase: GCE65_08410.
Deoxyguanosine <=> dGMP. dGMP + H2O <=> Deoxyguanosine + Orthophosphate (R01968, EC 3.1.3.5). Catalysed by 5'-nucleotidase: GCE65_02145, GCE65_14775; 5'-nucleotidase: GCE65_15000; 5'/3'-nucleotidase: GCE65_14505.
Deoxyguanosine <=> Guanine. Deoxyguanosine + Orthophosphate <=> Guanine + 2-Deoxy-D-ribose 1-phosphate (R01969, EC 2.4.2.1). Catalysed by purine-nucleoside phosphorylase: GCE65_12905; purine-nucleoside phosphorylase: deoD.
Dihydrofolate <=> Folate. Dihydrofolate + NAD+ <=> Folate + NADH + H+ (R02235, EC 1.5.1.3). Catalysed by dihydrofolate reductase: GCE65_12720.
Folate <=> Tetrahydrofolate. Tetrahydrofolate + 2 NAD+ <=> Folate + 2 NADH + 2 H+ (R00937, EC 1.5.1.3). Catalysed by dihydrofolate reductase: GCE65_12720.
Tetrahydrofolate <=> 10-Formyltetrahydrofolate. 10-Formyltetrahydrofolate + H2O <=> Formate + Tetrahydrofolate (R00944, EC 3.5.1.10). Catalysed by formyltetrahydrofolate deformylase: purU (GCE65_13140).
Folinic acid <=> 5,10-Methenyltetrahydrofolate. ATP + Folinic acid + H+ <=> ADP + Orthophosphate + 5,10-Methenyltetrahydrofolate (R02301, EC 6.3.3.2). Catalysed by 5-formyltetrahydrofolate cyclo-ligase: GCE65_02930.
Tetrahydrofolate <=> 10-Formyltetrahydrofolate. L-Methionyl-tRNA + 10-Formyltetrahydrofolate <=> Tetrahydrofolate + N-Formylmethionyl-tRNA (R03940, EC 2.1.2.9). Catalysed by methionyl-tRNA formyltransferase: GCE65_07530.
Tetrahydrofolate <=> 5,10-Methenyltetrahydrofolate. 5'-Phosphoribosylglycinamide + 5,10-Methenyltetrahydrofolate + H2O <=> 5'-Phosphoribosyl-N-formylglycinamide + Tetrahydrofolate (R04326, EC 2.1.2.2). Catalysed by phosphoribosylglycinamide formyltransferase 1: GCE65_13220.
Folate <=> Tetrahydrofolate. Tetrahydrofolate + 2 NADP+ <=> Folate + 2 NADPH + 2 H+ (R00940, EC 1.5.1.3). Catalysed by dihydrofolate reductase: GCE65_12720.
Dihydrofolate <=> Folate. Dihydrofolate + NADP+ <=> Folate + NADPH + H+ (R02236, EC 1.5.1.3). Catalysed by dihydrofolate reductase: GCE65_12720.
L-Methionine <=> Methanethiol. O-Acetyl-L-homoserine + Methanethiol <=> L-Methionine + Acetate (R00651, EC 2.5.1.49). Catalysed by O-acetylhomoserine (thiol)-lyase: GCE65_01925.
Thiosulfate <=> Sulfite. Thiosulfate + Cyanide ion <=> Sulfite + Thiocyanate (R01931, EC 2.8.1.1). Catalysed by thiosulfate/3-mercaptopyruvate sulfurtransferase: GCE65_13490, GCE65_15740.
Adenylyl sulfate <=> P1,P4-Bis(5'-adenosyl)tetraphosphate. Adenylyl sulfate + ATP <=> Sulfate + P1,P4-Bis(5'-adenosyl)tetraphosphate (R01618, EC 2.7.7.53). Catalysed by ATP adenylyltransferase: GCE65_07245.
Adenosine <=> Adenine. Adenosine + H2O <=> Adenine + D-Ribose (R01245, EC 3.2.2.1). Catalysed by purine nucleosidase: GCE65_01600.
Adenosine <=> Adenine. Adenosine + Orthophosphate <=> Adenine + alpha-D-Ribose 1-phosphate (R01561, EC 2.4.2.1). Catalysed by purine-nucleoside phosphorylase: GCE65_12905; purine-nucleoside phosphorylase: deoD; purine-nucleoside/S-methyl-5'-thioadenosine phosphorylase / adenosine deaminase: GCE65_10915.
AMP <=> Adenine. AMP + Diphosphate <=> Adenine + 5-Phospho-alpha-D-ribose 1-diphosphate (R00190, EC 2.4.2.7). Catalysed by adenine phosphoribosyltransferase: GCE65_07325.
P1,P4-Bis(5'-adenosyl)tetraphosphate <=> ADP. ADP + ATP <=> Orthophosphate + P1,P4-Bis(5'-adenosyl)tetraphosphate (R00126, EC 2.7.7.53). Catalysed by ATP adenylyltransferase: GCE65_07245.
ATP <=> 3',5'-Cyclic AMP. ATP <=> 3',5'-Cyclic AMP + Diphosphate (R00089, EC 4.6.1.1). Catalysed by adenylate cyclase: GCE65_04370.
ATP <=> dATP. dATP + Thioredoxin disulfide + H2O <=> ATP + Thioredoxin (R02014, EC 1.17.4.2). Catalysed by ribonucleoside-triphosphate reductase (thioredoxin): GCE65_00680.
dATP <=> dADP. dATP + Pyruvate <=> dADP + Phosphoenolpyruvate (R01138, EC 2.7.1.40). Catalysed by pyruvate kinase: pyk.
dADP <=> dAMP. ATP + dAMP <=> ADP + dADP (R01547, EC 2.7.4.3). Catalysed by adenylate kinase: GCE65_13590.
dAMP <=> Deoxyadenosine. dAMP + H2O <=> Deoxyadenosine + Orthophosphate (R02088, EC 3.1.3.5). Catalysed by 5'-nucleotidase: GCE65_02145, GCE65_14775; 5'-nucleotidase: GCE65_15000; 5'/3'-nucleotidase: GCE65_14505.
Deoxyadenosine <=> Deoxyinosine. Deoxyadenosine + H2O <=> Deoxyinosine + Ammonia (R02556, EC 3.5.4.4). Catalysed by adenosine deaminase: GCE65_13785.
Deoxyadenosine <=> Adenine. Deoxyadenosine + Orthophosphate <=> Adenine + 2-Deoxy-D-ribose 1-phosphate (R02557, EC 2.4.2.1). Catalysed by purine-nucleoside phosphorylase: GCE65_12905; purine-nucleoside phosphorylase: deoD.
Methanesulfonic acid <=> Sulfite. Methanesulfonic acid + Reduced FMN + Oxygen <=> FMN + Sulfite + H2O + Formaldehyde (R10206, EC 1.14.14.34, 1.14.14.5). Catalysed by FMN reductase: GCE65_08695.
S-Methyl-5-thio-D-ribulose 1-phosphate <=> S-Methyl-1-thio-D-xylulose 5-phosphate (R12718, EC 5.3.3.23). Catalysed by S-methyl-5-thioribulose 1-phosphate isomerase: GCE65_00440.
1-(5'-Phosphoribosyl)-5-amino-4-imidazolecarboxamide <=> 5-Amino-4-imidazolecarboxyamide. 1-(5'-Phosphoribosyl)-5-amino-4-imidazolecarboxamide + Diphosphate <=> 5-Amino-4-imidazolecarboxyamide + 5-Phospho-alpha-D-ribose 1-diphosphate (R04378, EC 2.4.2.7). Catalysed by adenine phosphoribosyltransferase: GCE65_07325.
Inosine <=> Hypoxanthine. Inosine + H2O <=> Hypoxanthine + D-Ribose (R01770, EC 3.2.2.1). Catalysed by purine nucleosidase: GCE65_01600.
Hypoxanthine <=> Adenine. Adenine + H2O <=> Hypoxanthine + Ammonia (R01244, EC 3.5.4.2). Catalysed by adenine deaminase: GCE65_02710.
Hypoxanthine <=> Deoxyinosine. Deoxyinosine + Orthophosphate <=> Hypoxanthine + 2-Deoxy-D-ribose 1-phosphate (R02748, EC 2.4.2.1). Catalysed by purine-nucleoside phosphorylase: GCE65_12905; purine-nucleoside phosphorylase: deoD.
IMP <=> Hypoxanthine. IMP + Diphosphate <=> Hypoxanthine + 5-Phospho-alpha-D-ribose 1-diphosphate (R01132, EC 2.4.2.8). Catalysed by hypoxanthine phosphoribosyltransferase: hpt.
Dimethylallyl diphosphate <=> tRNA containing 6-isopentenyladenosine. Dimethylallyl diphosphate + tRNA adenine <=> Diphosphate + tRNA containing 6-isopentenyladenosine (R01122, EC 2.5.1.75). Catalysed by tRNA dimethylallyltransferase: miaA (GCE65_10300).
3-Methyl-2-oxobutanoic acid <=> L-Valine. L-Valine + Pyruvate <=> 3-Methyl-2-oxobutanoic acid + L-Alanine (R01215, EC 2.6.1.66). Catalysed by alanine-synthesizing transaminase: GCE65_07690.
3-Methyl-2-oxobutanoic acid <=> [Dihydrolipoyllysine-residue (2-methylpropanoyl)transferase] S-(2-methylpropanoyl)dihydrolipoyllysine. 3-Methyl-2-oxobutanoic acid + Enzyme N6-(lipoyl)lysine <=> [Dihydrolipoyllysine-residue (2-methylpropanoyl)transferase] S-(2-methylpropanoyl)dihydrolipoyllysine + CO2 (R01701, EC 1.2.4.4). Catalysed by 2-oxoisovalerate dehydrogenase E1 component subunit alpha: pdhA; 2-oxoisovalerate dehydrogenase E1 component subunit beta: GCE65_15560.
2-Oxobutanoate <=> 2-(alpha-Hydroxypropyl)thiamine diphosphate. 2-Oxobutanoate + Thiamin diphosphate <=> 2-(alpha-Hydroxypropyl)thiamine diphosphate + CO2 (R10996, EC 1.2.4.4). Catalysed by 2-oxoisovalerate dehydrogenase E1 component subunit alpha: pdhA; 2-oxoisovalerate dehydrogenase E1 component subunit beta: GCE65_15560.
2-(alpha-Hydroxypropyl)thiamine diphosphate <=> Enzyme N6-(S-propyldihydrolipoyl)lysine. 2-(alpha-Hydroxypropyl)thiamine diphosphate + Enzyme N6-(lipoyl)lysine <=> Enzyme N6-(S-propyldihydrolipoyl)lysine + Thiamin diphosphate (R10997, EC 1.2.4.4). Catalysed by 2-oxoisovalerate dehydrogenase E1 component subunit alpha: pdhA; 2-oxoisovalerate dehydrogenase E1 component subunit beta: GCE65_15560.
(S)-3-Methyl-2-oxopentanoic acid <=> [Dihydrolipoyllysine-residue (2-methylpropanoyl)transferase] S-(2-methylbutanoyl)dihydrolipoyllysine. (S)-3-Methyl-2-oxopentanoic acid + Enzyme N6-(lipoyl)lysine <=> [Dihydrolipoyllysine-residue (2-methylpropanoyl)transferase] S-(2-methylbutanoyl)dihydrolipoyllysine + CO2 (R04225, EC 1.2.4.4). Catalysed by 2-oxoisovalerate dehydrogenase E1 component subunit alpha: pdhA; 2-oxoisovalerate dehydrogenase E1 component subunit beta: GCE65_15560.
(S)-2-Methylbutanoyl-CoA <=> [Dihydrolipoyllysine-residue (2-methylpropanoyl)transferase] S-(2-methylbutanoyl)dihydrolipoyllysine. (S)-2-Methylbutanoyl-CoA + Enzyme N6-(dihydrolipoyl)lysine <=> CoA + [Dihydrolipoyllysine-residue (2-methylpropanoyl)transferase] S-(2-methylbutanoyl)dihydrolipoyllysine (R03174, EC 2.3.1.168). Catalysed by 2-oxoisovalerate dehydrogenase E2 component (dihydrolipoyl transacylase): GCE65_15555.
alpha-D-Glucose <=> D-Fructose (R00878, EC 5.3.1.5). Catalysed by xylose isomerase: GCE65_11425.
D-Fructose <=> D-Fructose 6-phosphate. ATP + D-Fructose <=> ADP + D-Fructose 6-phosphate (R00760, EC 2.7.1.4). Catalysed by fructokinase: GCE65_03810.
D-Fructose 1-phosphate <=> Glycerone phosphate. D-Fructose 1-phosphate <=> Glycerone phosphate + D-Glyceraldehyde (R02568, EC 4.1.2.13). Catalysed by fructose-bisphosphate aldolase, class II: GCE65_12855, fbaA.
D-Fructose 1-phosphate <=> D-Fructose 1,6-bisphosphate. ATP + D-Fructose 1-phosphate <=> ADP + D-Fructose 1,6-bisphosphate (R13203, EC 2.7.1.56). Catalysed by 1-phosphofructokinase: GCE65_11070.
alpha-D-Glucose <=> beta-D-Glucose (R01602, EC 5.1.3.3). Catalysed by aldose 1-epimerase: GCE65_03990, GCE65_04720.
beta-D-Glucose <=> beta-D-Glucose 6-phosphate. ATP + beta-D-Glucose <=> ADP + beta-D-Glucose 6-phosphate (R01600, EC 2.7.1.2). Catalysed by glucokinase: GCE65_01310, GCE65_01760.
beta-D-Glucose <=> beta-D-Glucose 6-phosphate. Polyphosphate + beta-D-Glucose <=> Polyphosphate + beta-D-Glucose 6-phosphate (R02187, EC 2.7.1.63). Catalysed by polyphosphate glucokinase: GCE65_08220, GCE65_13550.
alpha-D-Glucose 6-phosphate <=> alpha-D-Glucose. Protein N(pi)-phospho-L-histidine + D-Glucose <=> Protein histidine + alpha-D-Glucose 6-phosphate (R02738, EC 2.7.1.199). Catalysed by sugar PTS system EIIA component: GCE65_11820.
CTP <=> CMP. CTP + H2O <=> CMP + Diphosphate (R00515, EC 3.6.1.-). Catalysed by nucleoside triphosphate pyrophosphatase: GCE65_04180.
CMP <=> Cytidine. CMP + H2O <=> Cytidine + Orthophosphate (R00511, EC 3.1.3.5). Catalysed by 5'-nucleotidase: GCE65_02145, GCE65_14775; 5'-nucleotidase: GCE65_15000; 5'/3'-nucleotidase: GCE65_14505.
Cytidine <=> Uridine. Cytidine + H2O <=> Uridine + Ammonia (R01878, EC 3.5.4.5). Catalysed by cytidine deaminase: GCE65_12985.
CMP <=> Cytidine. ATP + Cytidine <=> ADP + CMP (R00513, EC 2.7.1.48). Catalysed by uridine kinase: GCE65_14315.
CMP <=> Cytidine. UTP + Cytidine <=> UDP + CMP (R00516). Catalysed by uridine kinase: GCE65_14315.
CMP <=> Cytidine. GTP + Cytidine <=> GDP + CMP (R00517, EC 2.7.1.48). Catalysed by uridine kinase: GCE65_14315.
CMP <=> Cytidine. dATP + Cytidine <=> dADP + CMP (R01548). Catalysed by uridine kinase: GCE65_14315.
CMP <=> Cytidine. dGTP + Cytidine <=> dGDP + CMP (R02091). Catalysed by uridine kinase: GCE65_14315.
CMP <=> Cytidine. dCTP + Cytidine <=> dCDP + CMP (R02371). Catalysed by uridine kinase: GCE65_14315.
CMP <=> Cytidine. dUTP + Cytidine <=> dUDP + CMP (R02372). Catalysed by uridine kinase: GCE65_14315.
CDP <=> CMP. ATP + CMP <=> ADP + CDP (R00512, EC 2.7.4.25). Catalysed by CMP/dCMP kinase: cmk (GCE65_06765).
CTP <=> dCTP. dCTP + Thioredoxin disulfide + H2O <=> CTP + Thioredoxin (R02022, EC 1.17.4.2). Catalysed by ribonucleoside-triphosphate reductase (thioredoxin): GCE65_00680.
dCTP <=> dUTP. dCTP + H2O <=> dUTP + Ammonia (R02325, EC 3.5.4.13). Catalysed by dCTP deaminase: GCE65_15360.
dUTP <=> UTP. dUTP + Thioredoxin disulfide + H2O <=> UTP + Thioredoxin (R02023, EC 1.17.4.2). Catalysed by ribonucleoside-triphosphate reductase (thioredoxin): GCE65_00680.
dUDP <=> dUMP. ATP + dUMP <=> ADP + dUDP (R02098, EC 2.7.4.9). Catalysed by dTMP kinase: tmk.
L-Serine <=> 5,10-Methylenetetrahydromethanopterin. L-Serine + 5,6,7,8-Tetrahydromethanopterin <=> 5,10-Methylenetetrahydromethanopterin + Glycine + H2O (R09099, EC 2.1.2.1). Catalysed by glycine hydroxymethyltransferase: GCE65_13115.
D-Glycerate <=> 2-Hydroxy-3-oxopropanoate. D-Glycerate + NAD+ <=> 2-Hydroxy-3-oxopropanoate + NADH + H+ (R01745, EC 1.1.1.60). Catalysed by 2-hydroxy-3-oxopropionate reductase: GCE65_02570, GCE65_05070.
D-Glycerate <=> 2-Hydroxy-3-oxopropanoate. D-Glycerate + NADP+ <=> 2-Hydroxy-3-oxopropanoate + NADPH + H+ (R01747, EC 1.1.1.60). Catalysed by 2-hydroxy-3-oxopropionate reductase: GCE65_02570, GCE65_05070.
Chitobiose <=> N-Acetyl-D-glucosamine. Chitobiose + H2O <=> 2 N-Acetyl-D-glucosamine (R00022, EC 3.2.1.52). Catalysed by beta-N-acetylhexosaminidase: GCE65_11875, GCE65_13090, GCE65_13480; hexosaminidase: GCE65_03260, GCE65_15100.
Uroporphyrinogen I <=> Coproporphyrinogen I. Uroporphyrinogen I <=> Coproporphyrinogen I + 4 CO2 (R04972, EC 4.1.1.37). Catalysed by uroporphyrinogen decarboxylase: hemE.
Heme <=> Heme O. Heme + H2O + trans,trans-Farnesyl diphosphate <=> Heme O + Diphosphate (R07411, EC 2.5.1.141). Catalysed by heme o synthase: GCE65_06725.
Heme O <=> Heme A. Heme O + H2O + 2 Acceptor <=> Heme A + 2 Reduced acceptor (R07412, EC 1.17.99.9). Catalysed by heme a synthase: GCE65_05910.
Heme <=> Biliverdin. Heme + 6 Reduced ferredoxin + 3 Oxygen + 6 H+ <=> Biliverdin + Fe2+ + CO + 6 Oxidized ferredoxin + 3 H2O (R11579, EC 1.14.15.20). Catalysed by heme oxygenase (biliverdin-producing, ferredoxin): GCE65_03235.
Hydroxyproline <=> L-1-Pyrroline-3-hydroxy-5-carboxylate. Hydroxyproline + NAD+ <=> L-1-Pyrroline-3-hydroxy-5-carboxylate + NADH + H+ (R03291, EC 1.5.1.2). Catalysed by pyrroline-5-carboxylate reductase: GCE65_14165.
Hydroxyproline <=> L-1-Pyrroline-3-hydroxy-5-carboxylate. Hydroxyproline + NADP+ <=> L-1-Pyrroline-3-hydroxy-5-carboxylate + NADPH + H+ (R03293, EC 1.5.1.2). Catalysed by pyrroline-5-carboxylate reductase: GCE65_14165.
alpha-D-Ribose 1-phosphate <=> D-Ribose 5-phosphate (R01057, EC 5.4.2.2). Catalysed by phosphoglucomutase: GCE65_01090.
UMP <=> UTP. UTP + H2O <=> UMP + Diphosphate (R00662, EC 3.6.1.-). Catalysed by nucleoside triphosphate pyrophosphatase: GCE65_04180.
UMP <=> Uridine. UMP + H2O <=> Uridine + Orthophosphate (R00963, EC 3.1.3.5). Catalysed by 5'-nucleotidase: GCE65_02145, GCE65_14775; 5'-nucleotidase: GCE65_15000; 5'/3'-nucleotidase: GCE65_14505.
UMP <=> Uracil. UMP + Diphosphate <=> Uracil + 5-Phospho-alpha-D-ribose 1-diphosphate (R00966, EC 2.4.2.9). Catalysed by uracil phosphoribosyltransferase: GCE65_01450; pyrimidine operon attenuation protein / uracil phosphoribosyltransferase: pyrR (GCE65_07455).
UMP <=> Uridine. UTP + Uridine <=> UDP + UMP (R00967). Catalysed by uridine kinase: GCE65_14315.
UMP <=> Uridine. GTP + Uridine <=> GDP + UMP (R00968, EC 2.7.1.48). Catalysed by uridine kinase: GCE65_14315.
UMP <=> Uridine. ITP + Uridine <=> IDP + UMP (R00970). Catalysed by uridine kinase: GCE65_14315.
UMP <=> Uridine. dGTP + Uridine <=> dGDP + UMP (R01880). Catalysed by uridine kinase: GCE65_14315.
UMP <=> Uridine. dTTP + Uridine <=> dTDP + UMP (R02097). Catalysed by uridine kinase: GCE65_14315.
UMP <=> Uridine. dCTP + Uridine <=> dCDP + UMP (R02327). Catalysed by uridine kinase: GCE65_14315.
UMP <=> Uridine. dUTP + Uridine <=> dUDP + UMP (R02332). Catalysed by uridine kinase: GCE65_14315.
Thiamin diphosphate <=> Thiamin monophosphate. Thiamin diphosphate + H2O <=> Thiamin monophosphate + Orthophosphate (R00615, EC 3.6.1.-). Catalysed by ribosome biogenesis GTPase / thiamine phosphate phosphatase: rsgA.
Thiamin diphosphate <=> Thiamin triphosphate. Thiamin diphosphate + ADP <=> Thiamin triphosphate + AMP (R11319, EC 2.7.4.3). Catalysed by adenylate kinase: GCE65_13590.
1-Phosphatidyl-D-myo-inositol <=> Phosphatidyl-myo-inositol monomannoside. GDP-D-mannose + 1-Phosphatidyl-D-myo-inositol <=> GDP + Phosphatidyl-myo-inositol monomannoside (R12038, EC 2.4.1.345). Catalysed by phosphatidyl-myo-inositol alpha-mannosyltransferase: GCE65_07260.
Triacylated phosphatidyl-myo-inositol monomannoside <=> Triacylated phosphatidyl-myo-inositol dimannoside. GDP-D-mannose + Triacylated phosphatidyl-myo-inositol monomannoside <=> GDP + Triacylated phosphatidyl-myo-inositol dimannoside (R12041, EC 2.4.1.346). Catalysed by phosphatidyl-myo-inositol dimannoside synthase: GCE65_06515.
Phosphatidyl-myo-inositol monomannoside <=> Phosphatidyl-myo-inositol dimannoside. GDP-D-mannose + Phosphatidyl-myo-inositol monomannoside <=> GDP + Phosphatidyl-myo-inositol dimannoside (R12040, EC 2.4.1.346). Catalysed by phosphatidyl-myo-inositol dimannoside synthase: GCE65_06515.
2-Polyprenyl-6-methoxy-1,4-benzoquinone <=> 2-Polyprenyl-3-methyl-6-methoxy-1,4-benzoquinone. 2-Polyprenyl-6-methoxy-1,4-benzoquinone + S-Adenosyl-L-methionine <=> 2-Polyprenyl-3-methyl-6-methoxy-1,4-benzoquinone + S-Adenosyl-L-homocysteine (R08774). Catalysed by demethylmenaquinone methyltransferase / 2-methoxy-6-polyprenyl-1,4-benzoquinol methylase: GCE65_14025.
meso-2,6-Diaminoheptanedioate <=> UDP-N-acetylmuramoyl-L-alanyl-gamma-D-glutamyl-meso-2,6-diaminopimelate. ATP + UDP-N-acetylmuramoyl-L-alanyl-D-glutamate + meso-2,6-Diaminoheptanedioate <=> ADP + Orthophosphate + UDP-N-acetylmuramoyl-L-alanyl-gamma-D-glutamyl-meso-2,6-diaminopimelate (R02788, EC 6.3.2.13). Catalysed by UDP-N-acetylmuramoyl-L-alanyl-D-glutamate--2,6-diaminopimelate ligase: GCE65_14735.
UDP-N-acetylmuramoyl-L-alanyl-gamma-D-glutamyl-meso-2,6-diaminopimelate <=> UDP-N-acetylmuramoyl-L-alanyl-D-glutamyl-6-carboxy-L-lysyl-D-alanyl-D-alanine. ATP + UDP-N-acetylmuramoyl-L-alanyl-gamma-D-glutamyl-meso-2,6-diaminopimelate + D-Alanyl-D-alanine <=> ADP + Orthophosphate + UDP-N-acetylmuramoyl-L-alanyl-D-glutamyl-6-carboxy-L-lysyl-D-alanyl-D-alanine (R04617, EC 6.3.2.10). Catalysed by Alr-MurF fusion protein: alr (GCE65_13505); UDP-N-acetylmuramoyl-tripeptide--D-alanyl-D-alanine ligase: murF (GCE65_10175).
UDP-N-acetylmuramoyl-L-alanyl-D-glutamyl-6-carboxy-L-lysyl-D-alanyl-D-alanine <=> Undecaprenyl-diphospho-N-acetylmuramoyl-L-alanyl-D-glutamyl-meso-2,6-diaminopimeloyl-D-alanyl-D-alanine. UDP-N-acetylmuramoyl-L-alanyl-D-glutamyl-6-carboxy-L-lysyl-D-alanyl-D-alanine + di-trans,poly-cis-Undecaprenyl phosphate <=> UMP + Undecaprenyl-diphospho-N-acetylmuramoyl-L-alanyl-D-glutamyl-meso-2,6-diaminopimeloyl-D-alanyl-D-alanine (R05630, EC 2.7.8.13). Catalysed by phospho-N-acetylmuramoyl-pentapeptide-transferase: GCE65_10170.
Undecaprenyl-diphospho-N-acetylmuramoyl-L-alanyl-D-glutamyl-meso-2,6-diaminopimeloyl-D-alanyl-D-alanine <=> Undecaprenyl-diphospho-N-acetylmuramoyl-(N-acetylglucosamine)-L-alanyl-D-glutamyl-meso-2,6-diaminopimeloyl-D-alanyl-D-alanine. Undecaprenyl-diphospho-N-acetylmuramoyl-L-alanyl-D-glutamyl-meso-2,6-diaminopimeloyl-D-alanyl-D-alanine + UDP-N-acetyl-alpha-D-glucosamine <=> Undecaprenyl-diphospho-N-acetylmuramoyl-(N-acetylglucosamine)-L-alanyl-D-glutamyl-meso-2,6-diaminopimeloyl-D-alanyl-D-alanine + UDP (R05032, EC 2.4.1.227). Catalysed by UDP-N-acetylglucosamine--N-acetylmuramyl-(pentapeptide) pyrophosphoryl-undecaprenol N-acetylglucosamine transferase: murG (GCE65_10155).
Sucrose <=> D-Glucose + D-Fructose. Sucrose + H2O <=> D-Fructose + D-Glucose (R00801, EC 3.2.1.20). Catalysed by alpha-glucosidase: GCE65_04610.
UDP-glucose <=> alpha,alpha'-Trehalose 6-phosphate. UDP-glucose + alpha-D-Glucose 6-phosphate <=> UDP + alpha,alpha'-Trehalose 6-phosphate (R02737, EC 2.4.1.15). Catalysed by trehalose 6-phosphate synthase: GCE65_02095.
alpha,alpha'-Trehalose 6-phosphate <=> alpha,alpha-Trehalose. alpha,alpha'-Trehalose 6-phosphate + H2O <=> alpha,alpha-Trehalose + Orthophosphate (R02778, EC 3.1.3.12). Catalysed by trehalose 6-phosphate phosphatase: otsB (GCE65_02090).
Cellobiose <=> D-Glucose. Cellobiose + H2O <=> 2 D-Glucose (R00306, EC 3.2.1.21). Catalysed by beta-glucosidase: GCE65_08370; beta-glucosidase: GCE65_07745.
Cellodextrin <=> Cellobiose. Cellodextrin + (n-2) H2O <=> (n-2) D-Glucose + Cellobiose (R02887, EC 3.2.1.21). Catalysed by beta-glucosidase: GCE65_08370; beta-glucosidase: GCE65_07745.
beta-D-Glucoside <=> D-Glucose. beta-D-Glucoside + H2O <=> D-Glucose + ROH (R03527, EC 3.2.1.21). Catalysed by beta-glucosidase: GCE65_08370; beta-glucosidase: GCE65_07745.
D-Glucuronolactone <=> D-Glucarate. D-Glucuronolactone + NAD+ + 2 H2O <=> D-Glucarate + NADH + H+ (R02957, EC 1.2.1.3). Catalysed by aldehyde dehydrogenase (NAD+): GCE65_12965, GCE65_15285.
L-Xylulose <=> L-Xylulose 1-phosphate. ATP + L-Xylulose <=> ADP + L-Xylulose 1-phosphate (R01902, EC 2.7.1.5). Catalysed by rhamnulokinase: GCE65_11220.
L-Arabinose <=> L-Ribulose (R01761, EC 5.3.1.4). Catalysed by L-arabinose isomerase: araA (GCE65_08820).
O-Succinyl-L-homoserine <=> L-Homocysteine. O-Succinyl-L-homoserine + Hydrogen sulfide <=> L-Homocysteine + Succinate (R01288, EC 2.5.1.-). Catalysed by O-succinylhomoserine sulfhydrylase: GCE65_01440.
Indole-3-acetaldehyde <=> Indole-3-acetate. Indole-3-acetaldehyde + NAD+ + H2O <=> Indole-3-acetate + NADH + H+ (R02678, EC 1.2.1.3). Catalysed by aldehyde dehydrogenase (NAD+): GCE65_12965, GCE65_15285.
(Indol-3-yl)acetamide <=> Indole-3-acetate. (Indol-3-yl)acetamide + H2O <=> Indole-3-acetate + Ammonia (R03096, EC 3.5.1.4). Catalysed by amidase: GCE65_11495, GCE65_15070.
3-Hydroxyanthranilate <=> Cinnavalininate. 2 3-Hydroxyanthranilate + 4 Oxygen <=> Cinnavalininate + 2 Superoxide + 2 Hydrogen peroxide + 2 H+ (R02670, EC 1.11.1.6). Catalysed by catalase: GCE65_16000.
Nicotinate D-ribonucleotide <=> Nicotinate. Nicotinate D-ribonucleotide + Diphosphate + ADP + Orthophosphate <=> Nicotinate + 5-Phospho-alpha-D-ribose 1-diphosphate + ATP + H2O + H+ (R01724, EC 6.3.4.21). Catalysed by nicotinate phosphoribosyltransferase: GCE65_12315.
Nicotinate <=> Nicotinamide. Nicotinamide + H2O <=> Nicotinate + Ammonia (R01268, EC 3.5.1.19). Catalysed by nicotinamidase/pyrazinamidase: GCE65_03355.
Nicotinate D-ribonucleotide <=> Deamino-NAD+. Deamino-NAD+ + H2O <=> AMP + Nicotinate D-ribonucleotide (R03004, EC 3.6.1.22). Catalysed by NAD+ diphosphatase: nudC (GCE65_12785).
Nicotinate D-ribonucleotide <=> Nicotinate D-ribonucleoside. Nicotinate D-ribonucleotide + H2O <=> Nicotinate D-ribonucleoside + Orthophosphate (R03346, EC 3.1.3.5). Catalysed by 5'-nucleotidase: GCE65_02145, GCE65_14775; 5'-nucleotidase: GCE65_15000; 5'/3'-nucleotidase: GCE65_14505.
Nicotinate D-ribonucleoside <=> Nicotinate. Nicotinate D-ribonucleoside + Orthophosphate <=> Nicotinate + alpha-D-Ribose 1-phosphate + H+ (R02295, EC 2.4.2.1). Catalysed by purine-nucleoside phosphorylase: GCE65_12905; purine-nucleoside phosphorylase: deoD.
NAD+ <=> NADP+. ATP + NAD+ <=> ADP + NADP+ (R00104, EC 2.7.1.23). Catalysed by NAD+ kinase: GCE65_05865.
dGDP <=> dGTP. dGTP + Pyruvate <=> dGDP + Phosphoenolpyruvate (R01858, EC 2.7.1.40). Catalysed by pyruvate kinase: pyk.
dGDP <=> dGMP. ATP + dGMP <=> ADP + dGDP (R02090, EC 2.7.4.8). Catalysed by guanylate kinase: GCE65_07495.
dCDP <=> dCMP. ATP + dCMP <=> ADP + dCDP (R01665, EC 2.7.4.25). Catalysed by CMP/dCMP kinase: cmk.
Links Enzyme N6-(lipoyl)lysine + 4-Methyl-2-oxopentanoate and [Dihydrolipoyllysine-residue (2-methylpropanoyl)transferase] S-(3-methylbutanoyl)dihydrolipoyllysine. 4-Methyl-2-oxopentanoate + Enzyme N6-(lipoyl)lysine <=> [Dihydrolipoyllysine-residue (2-methylpropanoyl)transferase] S-(3-methylbutanoyl)dihydrolipoyllysine + CO2 (R01702, EC 1.2.4.4). Catalysed by 2-oxoisovalerate dehydrogenase E1 component subunit alpha: pdhA; 2-oxoisovalerate dehydrogenase E1 component subunit beta: GCE65_15560.
L-Alanine <=> D-Alanine (R00401, EC 5.1.1.1). Catalysed by Alr-MurF fusion protein: alr.
2,3-Dihydroxytoluene <=> 2-Hydroxy-6-keto-2,4-heptadienoate. 2,3-Dihydroxytoluene + Oxygen <=> 2-Hydroxy-6-keto-2,4-heptadienoate (R04089, EC 1.13.11.2). Catalysed by catechol 2,3-dioxygenase: GCE65_15160.
Formate <=> CO2. Formate + NAD+ <=> H+ + CO2 + NADH (R00519, EC 1.17.1.9). Catalysed by formate dehydrogenase major subunit: fdnG (GCE65_14230); formate dehydrogenase iron-sulfur subunit: GCE65_14225.
4-Guanidinobutanamide <=> 4-Guanidinobutanoate. 4-Guanidinobutanamide + H2O <=> 4-Guanidinobutanoate + Ammonia (R03180, EC 3.5.1.4). Catalysed by amidase: GCE65_11495, GCE65_15070.
Indole <=> L-Tryptophan. L-Serine + Indole <=> L-Tryptophan + H2O (R00674, EC 4.2.1.20). Catalysed by tryptophan synthase alpha chain: GCE65_06425; tryptophan synthase beta chain: trpB.
Pyridoxamine phosphate <=> Pyridoxamine. ATP + Pyridoxamine <=> ADP + Pyridoxamine phosphate (R02493, EC 2.7.1.35). Catalysed by pyridoxine kinase: thiD.
D-Gluconic acid <=> 6-Phospho-D-gluconate. ATP + D-Gluconic acid <=> ADP + 6-Phospho-D-gluconate (R01737, EC 2.7.1.12). Catalysed by gluconokinase: GCE65_05975.
O-Phospho-L-serine <=> L-Cysteine. O-Phospho-L-serine + Hydrogen sulfide <=> L-Cysteine + Orthophosphate (R07274, EC 2.5.1.47). Catalysed by cysteine synthase: cysK.
Thymine <=> Thymidine. Thymidine + Orthophosphate <=> Thymine + 2-Deoxy-D-ribose 1-phosphate (R01570, EC 2.4.2.4). Catalysed by thymidine phosphorylase: GCE65_12980.
Thymidine <=> dTMP. ATP + Thymidine <=> ADP + dTMP (R01567, EC 2.7.1.21). Catalysed by thymidine kinase: GCE65_07000.
dTTP <=> dTMP. dTTP + H2O <=> dTMP + Diphosphate (R11323, EC 3.6.1.-). Catalysed by nucleoside triphosphate pyrophosphatase: GCE65_04180.
Thymidine <=> dTMP. dTMP + H2O <=> Thymidine + Orthophosphate (R01569, EC 3.1.3.5). Catalysed by 5'-nucleotidase: GCE65_02145, GCE65_14775; 5'-nucleotidase: GCE65_15000; 5'/3'-nucleotidase: GCE65_14505.
3-Oxopimeloyl-CoA <=> Glutaryl-CoA. 3-Oxopimeloyl-CoA + CoA <=> Glutaryl-CoA + Acetyl-CoA (R05586, EC 2.3.1.16). Catalysed by acetyl-CoA acyltransferase: GCE65_07105.
Biotin <=> Biotinyl-5'-AMP. ATP + Biotin <=> Diphosphate + Biotinyl-5'-AMP (R01074, EC 6.3.4.15). Catalysed by BirA family transcriptional regulator, biotin operon repressor / biotin---[acetyl-CoA-carboxylase] ligase: GCE65_04365.
Biotinyl-5'-AMP <=> Holo-[carboxylase]. Biotinyl-5'-AMP + Apo-[carboxylase] <=> AMP + Holo-[carboxylase] (R05145, EC 6.3.4.15). Catalysed by BirA family transcriptional regulator, biotin operon repressor / biotin---[acetyl-CoA-carboxylase] ligase: GCE65_04365.
(S)-Allantoin <=> (R)(-)-Allantoin (R03925, EC 5.1.99.3). Catalysed by allantoin racemase: GCE65_05040.
(S)-Ureidoglycine <=> (S)-Ureidoglycolate. (S)-Ureidoglycine + H2O <=> (S)-Ureidoglycolate + Ammonia (R05554, EC 3.5.3.26). Catalysed by (S)-ureidoglycine aminohydrolase: GCE65_05090.
Urea <=> HCO3-. Urea + 2 H2O <=> HCO3- + 2 Ammonia (R13420, EC 3.5.1.5). Catalysed by urease subunit alpha: GCE65_08945; urease subunit beta: GCE65_08940; urease subunit gamma: GCE65_08935.
HCO3- <=> CO2. HCO3- + H+ <=> CO2 + H2O (R10092, EC 4.2.1.1). Catalysed by carbonic anhydrase: GCE65_03805.
ADP-glucose <=> alpha-Maltose 1-phosphate. ADP-glucose + D-Glucose 1-phosphate <=> ADP + alpha-Maltose 1-phosphate (R11530, EC 2.4.1.342). Catalysed by alpha-maltose-1-phosphate synthase: glgA (GCE65_06065).

This pathway is Metabolic pathways - Pseudactinotalea sp. HY158.
KEGG pathway psei01100
